Model Exported from COBRA Toolbox (BioSystemsUM/merlinv4_paper): Phenylalanine metabolism
Organism: Toxoplasma gondii ME49
27 reactions and 35 genes.

1. acetaldehyde:NAD+ oxidoreductase (CoA-acetylating)
   NAD+ + CoA + Acetaldehyde ⇌ NADH + Acetyl-CoA + H+  (unknownCompartment1)
   Genes: TGME49_222160 or TGME49_257480 or TGME49_270550
   Note: Included by getKEGGModelForOrganism (using HMMs)

2. succinyl-CoA:acetyl-CoA C-acyltransferase;
   Acetyl-CoA + Succinyl-CoA ⇌ CoA + 3-Oxoadipyl-CoA  (unknownCompartment1)
   Genes: TGME49_301120 or TGME49_273740
   Note: Included by getKEGGModelForOrganism (using HMMs)

3. (S)-3-hydroxyacyl-CoA:NAD+ oxidoreductase
   NAD+ + (3S)-3-Hydroxyadipyl-CoA ⇌ NADH + H+ + 3-Oxoadipyl-CoA  (unknownCompartment1)
   Genes: TGME49_232090 or TGME49_317705 or TGME49_310830 or TGME49_202140 or TGME49_242390
   Note: Included by getKEGGModelForOrganism (using HMMs)

4. acetyl-CoA:D-amino-acid N-acetyltransferase
   Acetyl-CoA + D-Phenylalanine ⇌ CoA + N-Acetyl-D-phenylalanine  (unknownCompartment1)
   Genes: TGME49_260010
   Note: Included by getKEGGModelForOrganism (using HMMs)

5. 2,3-didehydroadipoyl-CoA:acetyl-CoA C-didehydroadipoyltransferase (double bond migration)
   CoA + 3-Oxo-5,6-dehydrosuberyl-CoA ⇌ Acetyl-CoA + 5-Carboxy-2-pentenoyl-CoA  (unknownCompartment1)
   Genes: TGME49_317705 or TGME49_310830 or TGME49_202140 or TGME49_224090
   Note: Included by getKEGGModelForOrganism (using HMMs)

6. (3S)-3-hydroxyacyl-CoA hydro-lyase
   H2O + 5-Carboxy-2-pentenoyl-CoA ⇌ (3S)-3-Hydroxyadipyl-CoA  (unknownCompartment1)
   Genes: TGME49_232090 or TGME49_317705 or TGME49_310830 or TGME49_202140 or TGME49_242390
   Note: Included by getKEGGModelForOrganism (using HMMs)

7. L-Phenylalanine:oxygen oxidoreductase (deaminating)
   H2O + Oxygen + L-Phenylalanine ⇌ Ammonia + Hydrogen peroxide + Phenylpyruvate  (unknownCompartment1)
   Genes: LSD1 or TGME49_275420
   Note: Included by getKEGGModelForOrganism (using HMMs)

8. L-phenylalanine:pyruvate aminotransferase
   Pyruvate + L-Phenylalanine ⇌ L-Alanine + Phenylpyruvate  (unknownCompartment1)
   Genes: TGME49_234440
   Note: Included by getKEGGModelForOrganism (using HMMs)

9. L-Phenylalanine:2-oxoglutarate aminotransferase
   2-Oxoglutarate + L-Phenylalanine ⇌ L-Glutamate + Phenylpyruvate  (unknownCompartment1)
   Genes: TGME49_248600 or TGME49_264030 or TGME49_234440 or TGME49_310680
   Note: Included by getKEGGModelForOrganism (using HMMs)

10. Phenyllactate:NAD+ oxidoreductase
   NAD+ + Phenyllactate ⇌ NADH + H+ + Phenylpyruvate  (unknownCompartment1)
   Genes: TGME49_239820 or TGME49_214760
   Note: Included by getKEGGModelForOrganism (using HMMs)

11. phenyllactate:NADP+ oxidoreductase
   NADP+ + Phenyllactate ⇌ NADPH + H+ + Phenylpyruvate  (unknownCompartment1)
   Genes: TGME49_239820 or TGME49_214760
   Note: Included by getKEGGModelForOrganism (using HMMs)

12. D-phenylalanine:quinone oxidoreductase (deaminating)
   H2O + D-Phenylalanine + Quinone ⇌ Ammonia + Phenylpyruvate + Hydroquinone (C15603)  (unknownCompartment1)
   Genes: TGME49_207620
   Note: Included by getKEGGModelForOrganism (using HMMs)

13. Phenylpyruvate keto-enol-isomerase
   Phenylpyruvate ⇌ 2-Hydroxy-3-phenylpropenoate  (unknownCompartment1)
   Genes: TGME49_290040
   Note: Included by getKEGGModelForOrganism (using HMMs)

14. L-phenylalanine ammonia-lyase (trans-cinnamate-forming)
   L-Phenylalanine ⇌ Ammonia + trans-Cinnamate  (unknownCompartment1)
   Genes: TGME49_280600
   Note: Included by getKEGGModelForOrganism (using HMMs)

15. trans-cinnamate,NADH:oxygen oxidoreductase (2,3-hydroxylating)
   NADH + Oxygen + H+ + trans-Cinnamate ⇌ NAD+ + cis-3-(3-Carboxyethenyl)-3,5-cyclohexadiene-1,2-diol  (unknownCompartment1)
   Genes: TGME49_255890 or TGME49_207620
   Note: Included by getKEGGModelForOrganism (using HMMs)

16. L-phenylalanine carboxy-lyase (phenylethylamine-forming)
   L-Phenylalanine ⇌ CO2 + Phenethylamine  (unknownCompartment1)
   Genes: TGME49_211090 or TGME49_244412
   Note: Included by getKEGGModelForOrganism (using HMMs)

17. Phenethylamine:oxygen oxidoreductase (deaminating)
   H2O + Oxygen + Phenethylamine ⇌ Ammonia + Hydrogen peroxide + Phenylacetaldehyde  (unknownCompartment1)
   Genes: LSD1 or TGME49_275420 or TGME49_286782
   Note: Included by getKEGGModelForOrganism (using HMMs)

18. Phenylacetaldehyde:NAD+ oxidoreductase
   H2O + NAD+ + Phenylacetaldehyde ⇌ NADH + H+ + Phenylacetic acid  (unknownCompartment1)
   Genes: TGME49_222160 or TGME49_257480 or TGME49_311370
   Note: Included by getKEGGModelForOrganism (using HMMs)

19. Aldehyde:NADP+ oxidoreductase
   H2O + NADP+ + Phenylacetaldehyde ⇌ NADPH + H+ + Phenylacetic acid  (unknownCompartment1)
   Genes: TGME49_222160 or TGME49_257480 or TGME49_311370
   Note: Included by getKEGGModelForOrganism (using HMMs)

20. phenylacetate,[reduced NADPH---hemoprotein reductase]:oxygen oxidoreductase (2-hydroxylating)
   Oxygen + [Reduced NADPH---hemoprotein reductase] + Phenylacetic acid ⇌ H2O + [Oxidized NADPH---hemoprotein reductase] + 2-Hydroxyphenylacetate  (unknownCompartment1)
   Genes: TGME49_315770
   Note: Included by getKEGGModelForOrganism (using HMMs)

21. Phenylethylalcohol:NAD+ oxidoreductase
   NAD+ + Phenylethyl alcohol ⇌ NADH + H+ + Phenylacetaldehyde  (unknownCompartment1)
   Genes: TGME49_311780
   Note: Included by getKEGGModelForOrganism (using HMMs)

22. L-Phenylalanine,tetrahydrobiopterin:oxygen oxidoreductase (4-hydroxylating)
   Oxygen + L-Phenylalanine + Tetrahydrobiopterin ⇌ H2O + L-Tyrosine + Dihydrobiopterin  (unknownCompartment1)
   Genes: AAH2 or TGME49_212710 or AAH1
   Note: Included by getKEGGModelForOrganism (using HMMs)

23. 3-phenylpropanoate,NADH:oxygen oxidoreductase (2,3-hydroxylating)
   NADH + Oxygen + H+ + Phenylpropanoate ⇌ NAD+ + cis-3-(Carboxy-ethyl)-3,5-cyclo-hexadiene-1,2-diol  (unknownCompartment1)
   Genes: TGME49_255890 or TGME49_207620
   Note: Included by getKEGGModelForOrganism (using HMMs)

24. phenylacetyl-CoA:oxygen oxidoreductase (1,2-epoxidizing)
   NADPH + Oxygen + H+ + Phenylacetyl-CoA ⇌ H2O + NADP+ + 2-(1,2-Epoxy-1,2-dihydrophenyl)acetyl-CoA  (unknownCompartment1)
   Genes: TGME49_262910 or FD
   Note: Included by getKEGGModelForOrganism (using HMMs)

25. 2-(1,2-epoxy-1,2-dihydrophenyl)acetyl-CoA isomerase
   2-(1,2-Epoxy-1,2-dihydrophenyl)acetyl-CoA ⇌ 2-Oxepin-2(3H)-ylideneacetyl-CoA  (unknownCompartment1)
   Genes: TGME49_317705 or TGME49_310830 or TGME49_202140 or TGME49_224090
   Note: Included by getKEGGModelForOrganism (using HMMs)

26. 2-oxepin-2(3H)-ylideneacetyl-CoA hydrolyase
   H2O + 2-Oxepin-2(3H)-ylideneacetyl-CoA ⇌ 3-Oxo-5,6-dehydrosuberyl-CoA semialdehyde  (unknownCompartment1)
   Genes: TGME49_222160 or TGME49_257480 or TGME49_311370
   Note: Included by getKEGGModelForOrganism (using HMMs)

27. 3-oxo-5,6-dehydrosuberyl-CoA semialdehyde:NADP+ oxidoreductase
   H2O + NADP+ + 3-Oxo-5,6-dehydrosuberyl-CoA semialdehyde ⇌ NADPH + H+ + 3-Oxo-5,6-dehydrosuberyl-CoA  (unknownCompartment1)
   Genes: TGME49_222160 or TGME49_257480 or TGME49_311370
   Note: Included by getKEGGModelForOrganism (using HMMs)